One subsystem of AGORA 1.03 Bifidobacterium bifidum PRL2010, a genome-scale metabolic model of Bifidobacterium bifidum PRL2010: 12 reactions and 11 genes.

- ATP + 5-Phospho-alpha-D-ribose 1-diphosphate => Diphosphate + 1-(5-Phosphoribosyl)-ATP in the cytosol. ATP phosphoribosyltransferase (EC 2.4.2.17), encoded by 702459.6.peg.1042.
- H2O + 1-(5-Phosphoribosyl)-ATP => H+ + Diphosphate + 1-(5-Phosphoribosyl)-AMP in the cytosol. phosphoribosyl-ATP pyrophosphatase (EC 3.6.1.31), encoded by 702459.6.peg.1043 and 702459.6.peg.1111.
- H2O + 1-(5-Phosphoribosyl)-AMP => 1-(5-Phosphoribosyl)-5-[(5-phosphoribosylamino)methylideneamino]imidazole-4-carboxamide in the cytosol. phosphoribosyl-AMP cyclohydrolase (EC 3.5.4.19), encoded by 702459.6.peg.1043 and 702459.6.peg.1111.
- 1-(5-Phosphoribosyl)-5-[(5-phosphoribosylamino)methylideneamino]imidazole-4-carboxamide <=> 5-[(5-phospho-1-deoxyribulos-1-ylamino)methylideneamino]-1-(5-phosphoribosyl)imidazole-4-carboxamide in the cytosol. 1-(5-phosphoribosyl)-5-[(5-phosphoribosylamino)methylideneamino)imidazole-4-carboxamide isomerase (EC 5.3.1.16), encoded by 702459.6.peg.560.
- L-glutamine + 5-[(5-phospho-1-deoxyribulos-1-ylamino)methylideneamino]-1-(5-phosphoribosyl)imidazole-4-carboxamide => 5-Amino-1-(5-Phospho-D-ribosyl)imidazole-4-carboxamide + D-erythro-1-(Imidazol-4-yl)glycerol 3-phosphate + L-glutamate(1-) + H+ in the cytosol. Imidazole-glycerol-3-phosphate synthase (EC 2.4.2.-, 4.1.3.-, 4.3.2.), encoded by 702459.6.peg.363 or 702459.6.peg.559 or 702459.6.peg.808.
- D-erythro-1-(Imidazol-4-yl)glycerol 3-phosphate => H2O + 3-(Imidazol-4-yl)-2-oxopropyl phosphate in the cytosol. imidazoleglycerol-phosphate dehydratase (EC 4.2.1.19), encoded by 702459.6.peg.557.
- 2-Oxoglutarate + L-Histidinol phosphate <=> L-glutamate(1-) + 3-(Imidazol-4-yl)-2-oxopropyl phosphate in the cytosol. Histidinol-phosphate aminotransferase (EC 2.6.1.9), encoded by 702459.6.peg.556.
- H2O + L-Histidinol phosphate => L-Histidinol + phosphate in the cytosol. histidinol-phosphatase (EC 3.1.3.15), no gene assigned.
- H2O + L-Histidinol + 2 NAD+ => 3 H+ + L-histidine + 2 NADH in the cytosol. histidinol dehydrogenase (EC 1.1.1.23), encoded by 702459.6.peg.555.
- L-Histidinol + NAD+ <=> H+ + L-Histidinal + NADH in the cytosol. L-histidinol:NAD+ oxidoreductase, encoded by 702459.6.peg.555.
- H2O + L-Histidinal + NAD+ => 2 H+ + L-histidine + NADH in the cytosol. L-histidinal:NAD+ oxidoreductase, encoded by 702459.6.peg.555.
- H2O + imidazole-4-acetaldehyde + NAD+ => 2 H+ + imidazol-4-ylacetate + NADH in the cytosol. Imidazole Acetaldeyde Dehydrogenase (EC 1.2.1.3), encoded by 702459.6.peg.1429.

Genes: 702459.6.peg.1042, 702459.6.peg.555, 702459.6.peg.556, 702459.6.peg.363, 702459.6.peg.559, 702459.6.peg.808, 702459.6.peg.557, 702459.6.peg.1429, 702459.6.peg.1043, 702459.6.peg.1111, 702459.6.peg.560

Subsystem: Histidine metabolism